One subsystem of Path2Models BMID000000141567, a genome-scale metabolic model of Burkholderia xenovorans (strain LB400): 3 reactions and 13 genes.
The model assigns no subsystems; reactions are grouped by the KEGG pathway of their KEGG reaction, so a group may be only a fragment of its pathway. Arrows are two-way because the pipeline did not curate directions.

reaction | equation | compartment | EC | gene rule | PMID
retinol:NAD+ oxidoreductase | H(+) + NADH(2-) + retinal <=> all-trans-retinol + NAD(+) | intracellular | 1.1.1.1, 1.1.1.105 | Bxe_A0713 or Bxe_A1730 or Bxe_A1844 or Bxe_A1872 or Bxe_B1066 or Bxe_B2357 or Bxe_B2518 or Bxe_C0527 or Bxe_C1266 | -
retinol: NADP+ oxidoreductase | H(+) + retinal + NADPH <=> all-trans-retinol + NADP(+) | intracellular | 1.1.1.-, 1.1.1.105, 1.1.1.300 | Bxe_A0713 or Bxe_A1730 or Bxe_A1844 or Bxe_A1872 or Bxe_B1066 or Bxe_B2357 or Bxe_B2518 or Bxe_C0527 or Bxe_C1266 | -
retinyl-palmitate palmitohydrolase | H2O + all-trans-retinyl palmitate <=> H(+) + palmitate + all-trans-retinol | intracellular | 3.1.1.-, 3.1.1.1, 3.1.1.13, 3.1.1.21, 3.1.1.3, 3.1.1.64 | MetaCyc_GJII_5447_MONOMER or MetaCyc_GJII_6803_MONOMER or MetaCyc_GJII_1591_MONOMER or MetaCyc_GJII_1740_MONOMER | -

Genes: Bxe_A0713, Bxe_A1730, Bxe_A1844, Bxe_A1872, Bxe_B1066, Bxe_B2357, Bxe_B2518, Bxe_C0527, Bxe_C1266, MetaCyc_GJII_5447_MONOMER, MetaCyc_GJII_6803_MONOMER, MetaCyc_GJII_1591_MONOMER, MetaCyc_GJII_1740_MONOMER

Subsystem: Retinol metabolism